Model Exported from COBRA Toolbox (hongzhonglu/yeast_GEM_multi_omics_analysis): Transport [c, e]
Organism: Saccharomyces cerevisiae S288C
207 reactions and 85 genes.

1. (R,R)-butanediol transport
   (R,R)-2,3-butanediol (s_0035) <-> (R,R)-2,3-butanediol (s_0036)  (cytoplasm)

2. 2-methylbutyl transport
   2-methylbutyl acetate (s_0172) -> 2-methylbutyl acetate (s_0173)  (cytoplasm)

3. 4-aminobutyrate transport
   gamma-aminobutyrate (s_0736) + H+ (s_0796) -> gamma-aminobutyrate (s_0734) + H+ (s_0794)  (cytoplasm)
   Genes: UGA4 or PUT4

4. 5-formyltetrahydrofolic acid transport
   5-formyltetrahydrofolic acid (s_0320) <-> 5-formyltetrahydrofolic acid (s_0319)  (cytoplasm)

5. acetate transport
   acetate (s_0362) <-> acetate (s_0364)  (cytoplasm)
   Genes: ADY2

6. acetic ester transport
   ethyl acetate (s_0685) -> ethyl acetate (s_0686)  (cytoplasm)

7. adenine transport
   adenine (s_0384) + H+ (s_0796) -> adenine (s_0383) + H+ (s_0794)  (cytoplasm)
   Genes: FCY2 or FCY21 or FCY22

8. ammonia transport
   ammonium (s_0420) <-> ammonium (s_0419)  (cytoplasm)
   Genes: ATO3 or MEP1 or MEP2 or MEP3

9. cytosine transport
   cytosine (s_0546) + H+ (s_0796) -> cytosine (s_0545) + H+ (s_0794)  (cytoplasm)
   Genes: FCY2 or FCY21 or FCY22 or TPN1

10. D-fructose transport
   D-fructose (s_0554) -> D-fructose (s_0553)  (cytoplasm)
   Genes: HXT15 or HXT7 or HXT6 or HXT3 or HXT13 or HXT10 or HXT4 or HXT1 or HXT5 or HXT8 or HXT9 or HXT16 or HXT2 or HXT17 or HXT11
   Note: equation curated (Issue #332)

11. D-mannose transport
   D-mannose (s_0572) + H+ (s_0796) -> D-mannose (s_0571) + H+ (s_0794)  (cytoplasm)
   Genes: HXT15 or HXT7 or HXT1 or HXT6 or HXT3 or HXT13 or HXT10 or HXT5 or HXT8 or HXT9 or HXT16 or HXT17 or HXT11

12. folic acid transport
   folate (s_0720) <-> folate (s_0719)  (cytoplasm)

13. glucose transport
   D-glucose (s_0565) -> D-glucose (s_0563)  (cytoplasm)
   Genes: HXT15 or MPH2 or HXT7 or HXT6 or HXT3 or STL1 or HXT13 or HXT10 or HXT4 or HXT1 or HXT5 or HXT8 or HXT9 or HXT16 or MPH3 or GAL2 or HXT2 or HXT17 or HXT11 or CIN10

14. glycerol transport
   glycerol (s_0766) + H+ (s_0796) -> glycerol (s_0765) + H+ (s_0794)  (cytoplasm)
   Genes: STL1 or GUP1 or GUP2

15. glycine transport
   H+ (s_0796) + L-glycine (s_1004) <-> H+ (s_0794) + L-glycine (s_1003)  (cytoplasm)
   Genes: AGP1 or GAP1 or TAT2 or PUT4 or DIP5

16. guanine transport
   guanine (s_0788) + H+ (s_0796) <-> guanine (s_0787) + H+ (s_0794)  (cytoplasm)
   Genes: FCY2 or FCY21 or FCY22

17. iron (II) transport
   iron(2+) (s_0925) -> iron(2+) (s_0924)  (cytoplasm)
   Genes: FET4 or FET3

18. isoamyl acetate transport
   isoamyl acetate (s_0927) -> isoamyl acetate (s_0928)  (cytoplasm)

19. isobutyl acetate transport
   isobutyl acetate (s_0935) -> isobutyl acetate (s_0936)  (cytoplasm)

20. L-alanine transport
   H+ (s_0796) + L-alanine (s_0956) <-> H+ (s_0794) + L-alanine (s_0955)  (cytoplasm)
   Genes: AGP1 or GAP1 or PUT4 or DIP5

21. L-asparagine transport
   H+ (s_0796) + L-asparagine (s_0970) <-> H+ (s_0794) + L-asparagine (s_0969)  (cytoplasm)
   Genes: AGP1 or GNP1 or GAP1 or DIP5

22. L-carnitine transport
   (R)-carnitine (s_0022) <-> (R)-carnitine (s_0021)  (cytoplasm)
   Genes: AGP2

23. L-cystine transport
   H+ (s_0796) + L-cysteine (s_0982) <-> H+ (s_0794) + L-cysteine (s_0981)  (cytoplasm)
   Genes: BAP2 or TAT1 or AGP1 or BAP3 or GNP1 or GAP1 or TAT2

24. L-glutamine transport
   H+ (s_0796) + L-glutamine (s_1000) <-> H+ (s_0794) + L-glutamine (s_0999)  (cytoplasm)
   Genes: AGP1 or GNP1 or GAP1 or DIP5

25. L-histidine transport
   H+ (s_0796) + L-histidine (s_1007) <-> H+ (s_0794) + L-histidine (s_1006)  (cytoplasm)
   Genes: TAT1 or HIP1 or GAP1

26. L-isoleucine transport
   H+ (s_0796) + L-isoleucine (s_1017) <-> H+ (s_0794) + L-isoleucine (s_1016)  (cytoplasm)
   Genes: BAP2 or TAT1 or AGP1 or BAP3 or GAP1

27. L-leucine transport
   H+ (s_0796) + L-leucine (s_1022) <-> H+ (s_0794) + L-leucine (s_1021)  (cytoplasm)
   Genes: BAP2 or TAT1 or AGP1 or BAP3 or GNP1 or GAP1

28. L-lysine transport
   H+ (s_0796) + L-lysine (s_1026) <-> H+ (s_0794) + L-lysine (s_1025)  (cytoplasm)
   Genes: GAP1 or LYP1

29. L-methionine transport
   H+ (s_0796) + L-methionine (s_1030) <-> H+ (s_0794) + L-methionine (s_1029)  (cytoplasm)
   Genes: BAP2 or AGP1 or BAP3 or GNP1 or MUP1 or MUP3 or GAP1

30. L-phenylalanine transport
   H+ (s_0796) + L-phenylalanine (s_1033) <-> H+ (s_0794) + L-phenylalanine (s_1032)  (cytoplasm)
   Genes: BAP2 or AGP1 or BAP3 or GAP1 or TAT2

31. L-proline transport
   H+ (s_0796) + L-proline (s_1036) <-> H+ (s_0794) + L-proline (s_1035)  (cytoplasm)
   Genes: GAP1 or PUT4

32. L-serine transport
   H+ (s_0796) + L-serine (s_1041) <-> H+ (s_0794) + L-serine (s_1039)  (cytoplasm)
   Genes: AGP1 or GNP1 or AGP3 or GAP1 or DIP5 or TMS1

33. L-threonine transport
   H+ (s_0796) + L-threonine (s_1046) <-> H+ (s_0794) + L-threonine (s_1045)  (cytoplasm)
   Genes: AGP1 or GNP1 or GAP1

34. L-tryptophan transport
   H+ (s_0796) + L-tryptophan (s_1049) <-> H+ (s_0794) + L-tryptophan (s_1048)  (cytoplasm)
   Genes: BAP2 or TAT1 or BAP3 or GAP1 or TAT2

35. L-tyrosine transport
   H+ (s_0796) + L-tyrosine (s_1052) <-> H+ (s_0794) + L-tyrosine (s_1051)  (cytoplasm)
   Genes: BAP2 or TAT1 or AGP1 or BAP3 or GAP1 or TAT2

36. L-valine transport
   H+ (s_0796) + L-valine (s_1057) <-> H+ (s_0794) + L-valine (s_1056)  (cytoplasm)
   Genes: BAP2 or TAT1 or AGP1 or BAP3 or GAP1

37. phenethyl acetate transport
   phenethyl acetate (s_1316) -> phenethyl acetate (s_1317)  (cytoplasm)

38. phosphate transport
   H+ (s_0796) + phosphate (s_1324) <-> H+ (s_0794) + phosphate (s_1322)  (cytoplasm)
   Genes: PHO89 or PHO87 or PHO90 or PHO84 or PHO91

39. potassium transport
   H+ (s_0796) + potassium (s_1374) <-> H+ (s_0794) + potassium (s_1373)  (cytoplasm)
   Genes: NHX1 or TRK1

40. putrescine transport
   H+ (s_0794) + putrescine (s_1390) <-> H+ (s_0796) + putrescine (s_1389)  (cytoplasm)
   Genes: TPO1 or TPO4

41. pyridoxine symport
   H+ (s_0796) + pyridoxine (s_1397) <-> H+ (s_0794) + pyridoxine (s_1396)  (cytoplasm)
   Genes: TPN1

42. sodium proton antiporter
   H+ (s_0796) + sodium (s_1437) <-> H+ (s_0794) + sodium (s_1438)  (cytoplasm)
   Genes: NHX1 or NHA1

43. spermidine transport
   H+ (s_0794) + spermidine (s_1440) <-> H+ (s_0796) + spermidine (s_1439)  (cytoplasm)
   Genes: AGP2 or DUR3 or GAP1 or TPO1 or TPO4 or SAM3

44. spermine transport
   H+ (s_0794) + spermine (s_1443) <-> H+ (s_0796) + spermine (s_1442)  (cytoplasm)
   Genes: TPO2 or TPO1 or TPO4 or TPO3

45. sulfate uniport
   sulphate (s_1468) -> sulphate (s_1467)  (cytoplasm)
   Genes: SUL1 or SUL2

46. taurine transport
   taurine (s_1471) <-> taurine (s_1472)  (cytoplasm)

47. thiamine transport
   H+ (s_0796) + thiamine (s_1490) -> H+ (s_0794) + thiamine (s_1489)  (cytoplasm)
   Genes: THI7 or NRT1 or THI72
   Note: MetaNetX ID curated (PR #220)

48. water diffusion
   H2O (s_0805) <-> H2O (s_0803)  (cytoplasm)
   Genes: AQY2 or AQY1

49. 2-isopropylmalate transport
   2-isopropylmalate (s_0162) <-> 2-isopropylmalate (s_0163)  (cytoplasm)

50. 2-methyl-1-butanol transport
   2-methylbutanol (s_0169) <-> 2-methylbutanol (s_0170)  (cytoplasm)

51. 2-methylbutanal transport
   2-methylbutanal (s_0166) <-> 2-methylbutanal (s_0167)  (cytoplasm)

52. 2-methylpropanal transport
   isobutyraldehyde (s_0937) <-> isobutyraldehyde (s_0938)  (cytoplasm)

53. 2-phenylethanol transport
   2-phenylethanol (s_0186) <-> 2-phenylethanol (s_0185)  (cytoplasm)

54. 3-methyl-oxopentanoate trasport
   (S)-3-methyl-2-oxopentanoate (s_0058) <-> (S)-3-methyl-2-oxopentanoate (s_0056)  (cytoplasm)

55. 3-methylbutanal transport
   3-methylbutanal (s_0234) <-> 3-methylbutanal (s_0235)  (cytoplasm)
   Note: MetaNetX ID curated (PR #220)

56. 4-aminobenzoate transport
   4-aminobenzoate (s_0271) <-> 4-aminobenzoate (s_0272)  (cytoplasm)

57. 7,8-diaminononanoate transport
   7,8-diaminononanoate (s_0342) <-> 7,8-diaminononanoate (s_0341)  (cytoplasm)

58. acetaldehyde transport
   acetaldehyde (s_0360) <-> acetaldehyde (s_0359)  (cytoplasm)

59. citrate transport
   citrate (s_0523) <-> citrate (s_0522)  (cytoplasm)

60. CO2 transport
   CO2 (s_0456) <-> CO2 (s_0458)  (cytoplasm)

61. D-glucosamine 6-phosphate uniport
   alpha-D-glucosamine 6-phosphate (s_0413) <-> alpha-D-glucosamine 6-phosphate (s_0412)  (cytoplasm)

62. deoxyadenosine transport
   2'-deoxyadenosine (s_0133) -> 2'-deoxyadenosine (s_0132)  (cytoplasm)

63. deoxycytidine transport
   deoxycytidine (s_0611) -> deoxycytidine (s_0610)  (cytoplasm)

64. deoxyguanosine transport
   2'-deoxyguanosine (s_0135) -> 2'-deoxyguanosine (s_0134)  (cytoplasm)

65. deoxyinosine transport
   2'-deoxyinosine (s_0137) -> 2'-deoxyinosine (s_0136)  (cytoplasm)

66. dTTP uniport
   dTTP (s_0651) <-> dTTP (s_0650)  (cytoplasm)

67. ethanol transport
   ethanol (s_0680) <-> ethanol (s_0681)  (cytoplasm)

68. myristate (n-C14:0) transport
   myristate (s_1163) <-> myristate (s_1161)  (cytoplasm)

69. formate transport
   fumarate (s_0726) <-> fumarate (s_0725)  (cytoplasm)

70. glycoaldehyde transport
   glycolaldehyde (s_0776) <-> glycolaldehyde (s_0775)  (cytoplasm)

71. guanosine transport
   guanosine (s_0791) -> guanosine (s_0790)  (cytoplasm)

72. H+ diffusion
   H+ (s_0796) -> H+ (s_0794)  (cytoplasm)

73. hexadecanoate (n-C16:0) transport
   palmitate (s_1288) <-> palmitate (s_1286)  (cytoplasm)
   Genes: FAT1

74. hexadecenoate (n-C16:1) transport
   palmitoleate (s_1295) <-> palmitoleate (s_1293)  (cytoplasm)
   Genes: FAT1

75. hypoxanthine transport
   hypoxanthine (s_0844) <-> hypoxanthine (s_0843)  (cytoplasm)

76. indole-3-acetaldehyde transport
   indol-3-ylacetaldehyde (s_0850) <-> indol-3-ylacetaldehyde (s_0851)  (cytoplasm)

77. inosine transport
   inosine (s_0857) -> inosine (s_0856)  (cytoplasm)

78. isoamyl alcohol transport
   isoamylol (s_0929) <-> isoamylol (s_0930)  (cytoplasm)

79. isobutyl alcohol transport
   isobutanol (s_0932) <-> isobutanol (s_0933)  (cytoplasm)

80. L-arabinitol transport
   L-arabinitol (s_0962) <-> L-arabinitol (s_0961)  (cytoplasm)

81. L-homoserine transport
   L-homoserine (s_1015) <-> L-homoserine (s_1014)  (cytoplasm)

82. L-malate transport
   (S)-malate (s_0067) <-> (S)-malate (s_0066)  (cytoplasm)

83. alpha-ketoglutarate/malate transporter
   (S)-malate (s_0067) + 2-oxoglutarate (s_0180) <-> (S)-malate (s_0066) + 2-oxoglutarate (s_0181)  (cytoplasm)

84. 2-oxoglutarate transport
   2-oxoglutarate (s_0181) <-> 2-oxoglutarate (s_0180)  (cytoplasm)

85. L-sorbose transport
   L-sorbose (s_1044) <-> L-sorbose (s_1043)  (cytoplasm)
   Genes: HXT15 or HXT7 or HXT6 or HXT3 or HXT13 or HXT10 or HXT4 or HXT5 or HXT8 or HXT9 or HXT16 or HXT17 or HXT11

86. NMN transport
   NMN (s_1225) -> NMN (s_1224)  (cytoplasm)

87. O2 transport
   oxygen (s_1277) <-> oxygen (s_1275)  (cytoplasm)

88. octadecanoate (n-C18:0) transport
   stearate (s_1450) <-> stearate (s_1449)  (cytoplasm)
   Genes: FAT1

89. oxaloacetate transport
   oxaloacetate (s_1271) <-> oxaloacetate (s_1272)  (cytoplasm)

90. PAP uniport
   adenosine 3',5'-bismonophosphate (s_0391) <-> adenosine 3',5'-bismonophosphate (s_0390)  (cytoplasm)

91. phenylacetaldehyde transport
   phenylacetaldehyde (s_1318) <-> phenylacetaldehyde (s_1319)  (cytoplasm)

92. succinate transport
   succinate (s_1459) <-> succinate (s_1458)  (cytoplasm)

93. thymidine transport
   thymidine (s_1494) <-> thymidine (s_1493)  (cytoplasm)

94. tryptophol transport
   tryptophol (s_1529) <-> tryptophol (s_1530)  (cytoplasm)

95. xanthine transport
   9H-xanthine (s_0358) <-> 9H-xanthine (s_0357)  (cytoplasm)

96. xanthosine transport
   xanthosine (s_1564) -> xanthosine (s_1563)  (cytoplasm)

97. 14-demethyllanosterol transport
   14-demethyllanosterol (s_2766) <-> 14-demethyllanosterol (s_0122)  (cytoplasm)

98. ergosta-5,7,22,24(28)-tetraen-3beta-ol transport
   ergosta-5,7,22,24(28)-tetraen-3beta-ol (s_2768) <-> ergosta-5,7,22,24(28)-tetraen-3beta-ol (s_0662)  (cytoplasm)

99. octanoate (n-C8:0) transport
   octanoate (s_1250) <-> octanoate (s_1248)  (cytoplasm)

100. decanoate (n-C10:0) transport
   decanoate (s_0597) <-> decanoate (s_0595)  (cytoplasm)

101. laurate (n-C12:0) transport
   laurate (s_1067) <-> laurate (s_1065)  (cytoplasm)
   Genes: FAT1

102. octadecenoate (n-C18:1) transport
   oleate (s_2826) <-> oleate (s_1260)  (cytoplasm)
   Genes: FAT1

103. Sodium transport ATPase 5 (EC 3.6.3.7)
   ATP + H2O + sodium -> ADP + H+ + phosphate + sodium  (cytoplasm)
   Genes: ENA5 or ENA2 or ENA1
   Note: added after new annotation (PR #142)

104. Broad-range acid phosphatase DET1 (EC 3.1.3.-) (Decreased ergosterol transport protein 1)
   ATP + H2O + sterols <-> ADP + H+ + phosphate + sterols  (cytoplasm)
   Genes: DET1 or YOL075C
   Note: added after new annotation (PR #142)

105. Protein PNS1 (pH nine-sensitive protein 1)
   choline (s_0512) <-> choline (s_0513)  (cytoplasm)
   Genes: PNS1
   Note: added after new annotation (PR #142)

106. glycerol 2-phosphate(2-) transport
   glycerol 2-phosphate(2-) (s_4063) <-> glycerol 2-phosphate(2-) (s_4062)  (cytoplasm)

107. L-Threonine phosphate transport in via proton symport
   H+ (s_0796) + O-phospho-L-threonine (s_4065) <-> H+ (s_0794) + O-phospho-L-threonine (s_4064)  (cytoplasm)

108. Guanosine transport via proton symport
   H+ (s_0796) + guanosine 2'-monophosphate (s_4067) <-> H+ (s_0794) + guanosine 2'-monophosphate (s_4066)  (cytoplasm)
   Note: added after the Biolog update (PR #149); guanosine 2'-monophosphate_P Source

109. Guanosine transport via proton symport(for 3'-GMP)
   H+ (s_0796) + 3'-GMP (s_4069) <-> H+ (s_0794) + 3'-GMP (s_4068)  (cytoplasm)
   Note: added after the Biolog update (PR #149); 3'-GMP_P Source

110. 2-Phosphoglycolate transport in/out via proton symport
   H+ (s_0796) + 2-phosphoglycolate (s_4070) <-> H+ (s_0794) + 2-phosphoglycolate (s_4071)  (cytoplasm)

111. cysteamine S-phosphate transport via proton symport
   cysteamine S-phosphate (s_4075) <-> cysteamine S-phosphate (s_4072)  (cytoplasm)
   Note: added after the Biolog update (PR #149); cysteamine S-phosphate_P Source

112. 2-aminobutyrate transport
   H+ (s_0796) + 2-aminobutanoate (s_4080) <-> H+ (s_0794) + 2-aminobutanoate (s_4079)  (cytoplasm)
   Note: added after the Biolog update (PR #149); 2-aminobutanoate_N Source

113. Uridine 2'-phosphate transport in via proton symport
   H+ (s_0796) + uridine 2'-phosphate (s_4082) <-> H+ (s_0794) + uridine 2'-phosphate (s_4081)  (cytoplasm)

114. 3'-UMP transport in via proton symport
   H+ (s_0796) + 3'-UMP (s_4084) <-> H+ (s_0794) + 3'-UMP (s_4083)  (cytoplasm)

115. Gly-Met transport via proton symport
   H+ (s_0796) + Gly-Met (s_4085) <-> H+ (s_0794) + Gly-Met (s_4086)  (cytoplasm)
   Genes: DAL5 or PTR2

116. N-phosphocreatine transport
   H+ (s_0796) + N-phosphocreatine (s_4090) <-> H+ (s_0794) + N-phosphocreatine (s_4088)  (cytoplasm)
   Note: added after the Biolog update (PR #149); N-phosphocreatine_P Source

117. creatinine transport
   H+ (s_0796) + creatinine (s_4091) <-> H+ (s_0794) + creatinine (s_4089)  (cytoplasm)
   Note: added after the Biolog update (PR #149); N-phosphocreatine_P Source

118. L-arginine phosphate transport in/out via proton symport
   H+ (s_0796) + N(omega)-phospho-L-arginine (s_4093) <-> H+ (s_0794) + N(omega)-phospho-L-arginine (s_4092)  (cytoplasm)

119. Tripolyphosphate transport in via proton symport
   H+ (s_0796) + triphosphate (s_4099) <-> H+ (s_0794) + triphosphate (s_4098)  (cytoplasm)

120. Cytidine- 2'- Monophosphate transport in via proton symport
   H+ (s_0796) + cytidine 2'-phosphate (s_4101) <-> H+ (s_0794) + cytidine 2'-phosphate (s_4100)  (cytoplasm)

121. 2',3'-Cyclic UMP transport in via proton symport
   H+ (s_0796) + 2',3'-cyclic UMP (s_4103) <-> H+ (s_0794) + 2',3'-cyclic UMP (s_4102)  (cytoplasm)

122. 3-Sulfino-L-alanine transport via proton antiport
   H+ (s_0796) + 3-sulfino-L-alanine (s_4105) <-> H+ (s_0794) + 3-sulfino-L-alanine (s_4104)  (cytoplasm)

123. 3AMP transport via diffusion (extracellular to periplasm)
   3'-AMP (s_4107) <-> 3'-AMP (s_4106)  (cytoplasm)

124. Palatinose transport in via proton symport
   H+ (s_0796) + 6-O-alpha-D-glucopyranosyl-D-fructofuranose (s_4109) <-> H+ (s_0794) + 6-O-alpha-D-glucopyranosyl-D-fructofuranose (s_4108)  (cytoplasm)

125. Acetylcysteine transport via proton symport
   H+ (s_0796) + N-acetyl-L-cysteine (s_4111) <-> H+ (s_0794) + N-acetyl-L-cysteine (s_4110)  (cytoplasm)

126. etrathionate transport via diffusion
   tetrathionate (s_4114) <-> tetrathionate (s_4112)  (cytoplasm)

127. 5-Dehydro-D-gluconate transport via proton symport
   H+ (s_0796) + 5-dehydro-D-gluconate (s_4118) <-> H+ (s_0794) + 5-dehydro-D-gluconate (s_4117)  (cytoplasm)

128. ala-L-asp-L transport via proton symport
   H+ (s_0796) + Ala-Asp (s_4119) <-> H+ (s_0794) + Ala-Asp (s_4120)  (cytoplasm)
   Genes: DAL5 or PTR2

129. 2',3'-Cyclic CMP transport in via proton symport
   H+ (s_0796) + 2',3'-cyclic CMP (s_4127) <-> H+ (s_0794) + 2',3'-cyclic CMP (s_4126)  (cytoplasm)

130. Methanol diffusion
   methanol (s_4123) -> methanol (s_4124)  (cytoplasm)

131. alpha-Methyl-D-glucoside transport via proton symport
   H+ (s_0796) + methyl alpha-D-glucopyranoside (s_4125) <-> H+ (s_0794) + methyl alpha-D-glucopyranoside (s_4122)  (cytoplasm)

132. D-tagatose uptake via diffusion
   D-tagatose (s_4130) <-> D-tagatose (s_4128)  (cytoplasm)
   Genes: HXT15 or HXT7 or HXT6 or HXT3 or HXT13 or HXT10 or HXT4 or HXT1 or HXT5 or HXT8 or HXT9 or HXT16 or HXT2 or HXT17 or HXT11
   Note: added after the Biolog update (PR #149); D-tagatose_C Source

133. Ala-Gln transport via proton symport
   H+ (s_0796) + Ala-Gln (s_4034) <-> H+ (s_0794) + Ala-Gln (s_4035)  (cytoplasm)
   Genes: DAL5 or PTR2

134. Ala-Thr transport via proton symport (extracellular to cytosol)
   H+ (s_0796) + Ala-Thr (s_4040) <-> H+ (s_0794) + Ala-Thr (s_4041)  (cytoplasm)
   Genes: DAL5 or PTR2
   Note: added after the Biolog update (PR #149); Ala-Thr_N Source

135. Gly-Asn transport via proton symport (extracellular to cytosol)
   H+ (s_0796) + Gly-Asn (s_4053) <-> H+ (s_0794) + Gly-Asn (s_4054)  (cytoplasm)
   Genes: DAL5 or PTR2
   Note: added after the Biolog update (PR #149); Gly-Asn_N Source

136. glycerol 1-phosphate transport
   glycerol 1-phosphate (s_4049) <-> glycerol 1-phosphate (s_4048)  (cytoplasm)
   Note: added after the Biolog update (PR #149); glycerol 1-phosphate_P Source

137. D-O-Phosphoserine transport in/out via proton symport
   H+ (s_0796) + O-phosphonatooxy-D-serine(2-) (s_4078) <-> H+ (s_0794) + O-phosphonatooxy-D-serine(2-) (s_4077)  (cytoplasm)

138. L-alanyl-L-glutamate transport in via proton symport
   H+ (s_0796) + Ala-Glu (s_4037) <-> H+ (s_0794) + Ala-Glu (s_4038)  (cytoplasm)
   Genes: DAL5 or PTR2

139. L-Cysteate transport via proton symport
   H+ (s_0796) + L-cysteate (s_4139) <-> H+ (s_0794) + L-cysteate (s_4138)  (cytoplasm)

140. 2-Hydroxyethanesulfonate transport via proton symport
   H+ (s_0796) + 2-hydroxyethane-1-sulfonate (s_4116) <-> H+ (s_0794) + 2-hydroxyethane-1-sulfonate (s_4115)  (cytoplasm)

141. 3-Oxalomalate transport via proton symport
   H+ (s_0796) + 3-oxalomalate(3-) (s_4137) <-> H+ (s_0794) + 3-oxalomalate(3-) (s_4136)  (cytoplasm)

142. Gly-Gln transport via proton symport
   H+ (s_0796) + Gly-Gln (s_4056) <-> H+ (s_0794) + Gly-Gln (s_4057)  (cytoplasm)
   Genes: DAL5 or PTR2

143. N-Acetylmethionine transport via proton symport
   H+ (s_0796) + N(alpha)-acetyl-L-methionine (s_4135) <-> H+ (s_0794) + N(alpha)-acetyl-L-methionine (s_4134)  (cytoplasm)

144. Phosphotyrosine transport via proton symport
   H+ (s_0796) + O(4)-phospho-L-tyrosine (s_4097) <-> H+ (s_0794) + O(4)-phospho-L-tyrosine (s_4096)  (cytoplasm)

145. Ala-His transport via proton symport
   H+ (s_0796) + Ala-His (s_4050) <-> H+ (s_0794) + Ala-His (s_4051)  (cytoplasm)
   Genes: DAL5 or PTR2

146. thymidine 3-monophosphate transport
   thymidine 3'-monophosphate (s_4045) <-> thymidine 3'-monophosphate (s_4044)  (cytoplasm)
   Note: added after the Biolog update (PR #149); thymidine 3'-monophosphate_P Source

147. thymidine 5-monophosphate transport
   thymidine 5'-monophosphate (s_4047) <-> thymidine 5'-monophosphate (s_4046)  (cytoplasm)
   Note: added after the Biolog update (PR #149); thymidine 5'-monophosphate_P Source

148. Gly-Glu transport via proton symport (extracellular to cytosol)
   H+ (s_0796) + Gly-Glu (s_4059) <-> H+ (s_0794) + Gly-Glu (s_4060)  (cytoplasm)
   Genes: DAL5 or PTR2
   Note: added after the Biolog update (PR #149); Gly-Glu_N Source

149. 23cGMP transport via diffusion (extracellular to periplasm)
   2',3'-cyclic GMP (s_4095) <-> 2',3'-cyclic GMP (s_4094)  (cytoplasm)

150. D-Glycerate 2-phosphate transport in/out via proton symport
   H+ (s_0796) + 2-phospho-D-glyceric acid (s_4141) <-> 2-phospho-D-glyceric acid (s_0188) + H+ (s_0794)  (cytoplasm)

151. 3-Phospho-D-glycerate transport in/out via proton symport
   H+ (s_0796) + 3-phosphonato-D-glycerate(3-) (s_4142) <-> 3-phosphonato-D-glycerate(3-) (s_0260) + H+ (s_0794)  (cytoplasm)

152. D-glucose 1-phosphate transport via diffusion
   D-glucose 1-phosphate (s_4145) <-> D-glucose 1-phosphate (s_0567)  (cytoplasm)

153. carbamoyl phosphate nuclear transport via diffusion
   carbamoyl phosphate (s_4146) <-> carbamoyl phosphate (s_0455)  (cytoplasm)

154. Met-Ala transport via proton symport (extracellular to cytosol)
   H+ (s_0796) + Met-Ala (s_4143) <-> H+ (s_0794) + Met-Ala (s_4144)  (cytoplasm)
   Genes: DAL5 or PTR2
   Note: added after the Biolog update (PR #149); Met-Ala_N Source

155. O-Phospho-L-serine transport in via proton symport
   H+ (s_0796) + 3-phospho-serine (s_4147) <-> 3-phospho-serine (s_0259) + H+ (s_0794)  (cytoplasm)

156. GMP transport via proton symport
   H+ (s_0796) + GMP (s_4148) <-> GMP (s_0782) + H+ (s_0794)  (cytoplasm)

157. myo-inositol phosphate transport via diffusion (extracellular to periplasm)
   myo-inositol hexakisphosphate (s_4149) <-> myo-inositol hexakisphosphate (s_1158)  (cytoplasm)

158. D-glucose 6-phosphate transport
   D-glucose 6-phosphate (s_4150) <-> D-glucose 6-phosphate (s_0568)  (cytoplasm)

159. UMP transport
   UMP (s_4151) <-> UMP (s_1545)  (cytoplasm)

160. Phosphoenolpyruvate transport in via proton symport
   H+ (s_0796) + phosphoenolpyruvate (s_4152) <-> H+ (s_0794) + phosphoenolpyruvate (s_1360)  (cytoplasm)

161. Mannose 6-phosphate transport via diffusion (extracellular to periplasm)
   D-mannose 6-phosphate (s_4153) <-> D-mannose 6-phosphate (s_0574)  (cytoplasm)

162. 6-Phospho-D-gluconate transport in/out via proton symport
   H+ (s_0796) + 6-phospho-D-gluconate (s_4155) <-> 6-phospho-D-gluconate (s_0340) + H+ (s_0794)  (cytoplasm)

163. MAN1P transport in/out via proton symport
   H+ (s_0796) + D-mannose 1-phosphate (s_4156) <-> D-mannose 1-phosphate (s_0573) + H+ (s_0794)  (cytoplasm)

164. Pyrophosphate transport in via proton symport
   2 H+ (s_0796) + diphosphate (s_4157) <-> diphosphate (s_0633) + 2 H+ (s_0794)  (cytoplasm)

165. Choline phosphate intracellular transport
   choline phosphate (s_4158) <-> choline phosphate (s_0514)  (cytoplasm)
   Note: added after the Biolog update (PR #149); choline phosphate_P Source

166. thiosulfate transport
   thiosulfate (s_4159) <-> thiosulfate (s_4113)  (cytoplasm)

167. AMP transport in/out via proton symport
   H+ (s_0796) + AMP (s_4160) <-> AMP (s_0423) + H+ (s_0794)  (cytoplasm)

168. 23cAMP transport via diffusion (extracellular to periplasm)
   2',3'-cyclic AMP (s_4161) <-> 2',3'-cyclic AMP (s_0131)  (cytoplasm)

169. Adenosine- 2'-Monophosphate transport in via proton symport
   H+ (s_0796) + adenosine 2'-phosphate (s_4162) <-> adenosine 2'-phosphate (s_0389) + H+ (s_0794)  (cytoplasm)

170. CMP transport in/out via proton symport
   H+ (s_0796) + CMP (s_4163) <-> CMP (s_0526) + H+ (s_0794)  (cytoplasm)

171. D-glucosamine transport via diffusion (extracellular to periplasm)
   D-Glucosamine (s_4164) <-> D-Glucosamine (s_3953)  (cytoplasm)

172. Dihydroxyacetone transport via facilitated diffusion
   glycerone (s_4167) <-> glycerone (s_0771)  (cytoplasm)

173. Ala-Leu transport via proton symport (extracellular to cytosol)
   H+ (s_0796) + Ala-Leu (s_4168) <-> H+ (s_0794) + Ala-Leu (s_4169)  (cytoplasm)
   Genes: DAL5 or PTR2
   Note: added after the Biolog update (PR #149); Ala-Leu_N Source

174. L-alanylglycine transport via proton antiport
   H+ (s_0796) + Ala-Gly (s_4170) <-> H+ (s_0794) + Ala-Gly (s_4171)  (cytoplasm)
   Genes: DAL5 or PTR2

175. N-acetyl-L-glutamate transport
   N-acetyl-L-glutamate (s_4172) <-> N-acetyl-L-glutamate (s_4173)  (cytoplasm)
   Note: added after the Biolog update (PR #149); N-acetyl-L-glutamate_N Source

176. Lipoamide transport via proton symport
   H+ (s_0796) + lipoamide (s_4174) <-> H+ (s_0794) + lipoamide (s_4175)  (cytoplasm)

177. L-methionine S-oxide transport via diffusion (extracellular)
   L-Methionine S-oxide (s_4176) <-> L-Methionine S-oxide (s_3837)  (cytoplasm)

178. Cysteamine transport via proton antiport
   H+ (s_0796) + cysteamine (s_4074) <-> H+ (s_0794) + cysteamine (s_4073)  (cytoplasm)

179. Ca(2+) transport
   H+ (s_0796) + Ca(2+) (s_4199) <-> H+ (s_0794) + Ca(2+) (s_3880)  (cytoplasm)
   Genes: SMF1
   Note: added for BiomassUpdate (PR #174)

180. chloride transport
   chloride (s_4200) <-> chloride (s_3778)  (cytoplasm)
   Genes: BOR1
   Note: added for BiomassUpdate (PR #174)

181. Cu2(+) transport
   H+ (s_0796) + Cu2(+) (s_4201) <-> H+ (s_0794) + Cu2(+) (s_4019)  (cytoplasm)
   Genes: SMF1
   Note: added for BiomassUpdate (PR #174)

182. Mn(2+) transport
   H+ (s_0796) + Mn(2+) (s_4202) <-> H+ (s_0794) + Mn(2+) (s_3801)  (cytoplasm)
   Genes: ALR1
   Note: added for BiomassUpdate (PR #174)

183. Zn(2+) transport
   H+ (s_0796) + Zn(2+) (s_4203) <-> H+ (s_0794) + Zn(2+) (s_3822)  (cytoplasm)
   Genes: ZRT1 or ZRT2
   Note: added for BiomassUpdate (PR #174)

184. Mg(2+) transport
   H+ (s_0796) + Mg(2+) (s_4204) <-> H+ (s_0794) + Mg(2+) (s_4013)  (cytoplasm)
   Genes: HIP1 or ALR1
   Note: added for BiomassUpdate (PR #174)

185. ethyl hexanoate transport
   ethyl hexanoate (s_4221) <-> ethyl hexanoate (s_4226)  (cytoplasm)
   Note: added for FA ester pathways (PR #190)

186. ethyl octanoate transport
   ethyl octanoate (s_4222) <-> ethyl octanoate (s_4227)  (cytoplasm)
   Note: added for FA ester pathways (PR #190)

187. ethyl butanoate transport
   ethyl butanoate (s_4223) <-> ethyl butanoate (s_4228)  (cytoplasm)
   Note: added for FA ester pathways (PR #190)

188. hexyl acetate transport
   hexyl acetate (s_4224) -> hexyl acetate (s_4229)  (cytoplasm)
   Note: added for FA ester pathways (PR #190)

189. ethyl decanoate transport
   ethyl decanoate (s_4225) -> ethyl decanoate (s_4230)  (cytoplasm)
   Note: added for FA ester pathways (PR #190)

190. propanal transport, cytosol
   propanal (s_4232) <-> propanal (s_4236)  (cytoplasm)
   Note: added for FA ester pathways (PR #190)

191. 1-propyl alcohol transport, cytosol
   propanol (s_4233) <-> propanol (s_4237)  (cytoplasm)
   Note: added for FA ester pathways (PR #190)

192. methional transport, cytosol
   methional (s_4238) <-> methional (s_4242)  (cytoplasm)
   Note: added for FA ester pathways (PR #190)

193. methionol transport, cytosol
   methionol (s_4239) <-> methionol (s_4243)  (cytoplasm)
   Note: added for FA ester pathways (PR #190)

194. (4-hydroxyphenyl)acetaldehyde transport, cytosol
   (4-hydroxyphenyl)acetaldehyde (s_4244) <-> (4-hydroxyphenyl)acetaldehyde (s_4248)  (cytoplasm)
   Note: added for FA ester pathways (PR #190)

195. tyrosol transport, cytosol
   tyrosol (s_4245) <-> tyrosol (s_4249)  (cytoplasm)
   Note: added for FA ester pathways (PR #190)

196. tyrosyl acetate transport
   tyrosyl acetate (s_4254) -> tyrosyl acetate (s_4255)  (cytoplasm)
   Note: added for FA ester pathways (PR #190)

197. methionyl acetate transport
   methionyl acetate (s_4256) -> methionyl acetate (s_4257)  (cytoplasm)
   Note: added for FA ester pathways (PR #190)

198. propyl acetate transport
   propyl acetate (s_4258) -> propyl acetate (s_4259)  (cytoplasm)
   Note: added for FA ester pathways (PR #190)

199. ethyl-(2S)-lactate transport
   ethyl (2S)-lactate (s_4271) <-> ethyl (2S)-lactate (s_4270)  (cytoplasm)
   Note: Volatile esters and polyphosphate curation (PR #337)

200. ethyl-(2R)-lactate transport
   ethyl (2R)-lactate (s_4273) <-> ethyl (2R)-lactate (s_4272)  (cytoplasm)
   Note: Volatile esters and polyphosphate curation (PR #337)

201. diethyl-succinate transport
   diethyl succinate (s_4274) <-> diethyl succinate (s_4275)  (cytoplasm)
   Note: Volatile esters and polyphosphate curation (PR #337)

202. monoethyl-succinate transport
   monoethyl succinate (s_4276) <-> monoethyl succinate (s_4277)  (cytoplasm)
   Note: Volatile esters and polyphosphate curation (PR #337)

203. ethyl-benzoate transport
   ethyl benzoate (s_4278) <-> ethyl benzoate (s_4279)  (cytoplasm)
   Note: Volatile esters and polyphosphate curation (PR #337)

204. ethyl-pyruvate transport
   ethyl pyruvate (s_4280) <-> ethyl pyruvate (s_4281)  (cytoplasm)
   Note: Volatile esters and polyphosphate curation (PR #337)

205. benzyl-acetate transport
   benzyl acetate (s_4288) <-> benzyl acetate (s_4289)  (cytoplasm)
   Note: Volatile esters and polyphosphate curation (PR #337)

206. ethyl-isobutyrate transport
   ethyl isobutyrate (s_4286) <-> ethyl isobutyrate (s_4287)  (cytoplasm)
   Note: Volatile esters and polyphosphate curation (PR #337)

207. ethyl-2-methylbutyrate transport
   ethyl 2-methylbutyrate (s_4283) <-> ethyl 2-methylbutyrate (s_4284)  (cytoplasm)
   Note: Volatile esters and polyphosphate curation (PR #337)

Genes: UGA4, PUT4, ADY2, FCY2, FCY21, FCY22, ATO3, MEP1, MEP2, MEP3, TPN1, HXT15, HXT7, HXT6, HXT3, HXT13, HXT10, HXT4, HXT1, HXT5, HXT8, HXT9, HXT16, HXT2, HXT17, HXT11, MPH2, STL1, MPH3, GAL2, CIN10, GUP1, GUP2, AGP1, GAP1, TAT2, DIP5, FET4, FET3, GNP1, AGP2, BAP2, TAT1, BAP3, HIP1, LYP1, MUP1, MUP3, AGP3, TMS1, PHO89, PHO87, PHO90, PHO84, PHO91, NHX1, TRK1, TPO1, TPO4, NHA1, DUR3, SAM3, TPO2, TPO3, SUL1, SUL2, THI7, NRT1, THI72, AQY2, AQY1, FAT1, ENA5, ENA2, ENA1, DET1, YOL075C, PNS1, DAL5, PTR2, SMF1, BOR1, ALR1, ZRT1, ZRT2